Tyrosine metabolism - Tolypothrix sp. PCC 7601
KEGG pathway toi00350
Organism: Tolypothrix sp. PCC 7601 (Prokaryotes > Bacteria > Cyanobacteriota > Tolypothrix)
Derived from the reference map by orthology, which does not show that the pathway is active here.
Only part of this genome's gene assignments is listed here.
Class: Metabolism > Amino acid metabolism

Reactions:
- L-Tyrosine <=> 3-(4-Hydroxyphenyl)pyruvate. L-Tyrosine + 2-Oxoglutarate <=> 3-(4-Hydroxyphenyl)pyruvate + L-Glutamate (R00734, EC 2.6.1.1, 2.6.1.9). Catalysed by aspartate aminotransferase: HG267_00525; histidinol-phosphate aminotransferase: HG267_10040, hisC (HG267_33750).
- L-Tyrosine => 3-(4-Hydroxyphenyl)pyruvate. L-Tyrosine + H2O + Oxygen <=> 3-(4-Hydroxyphenyl)pyruvate + Ammonia + Hydrogen peroxide (R00729, EC 1.4.3.2). Catalysed by L-amino-acid oxidase: HG267_34760.
- 3-(4-Hydroxyphenyl)pyruvate => Homogentisate. 3-(4-Hydroxyphenyl)pyruvate + Oxygen <=> Homogentisate + CO2 (R02521, EC 1.13.11.27). Catalysed by 4-hydroxyphenylpyruvate dioxygenase: hppD (HG267_26620).
- 3,4-Dihydroxy-L-phenylalanine => Dopamine. 3,4-Dihydroxy-L-phenylalanine <=> Dopamine + CO2 (R02080, EC 4.1.1.28). Catalysed by aromatic-L-amino-acid/L-tryptophan decarboxylase: HG267_15575.
- L-Tyrosine <=> Phenol. L-Tyrosine + H2O <=> Phenol + Pyruvate + Ammonia (R00728, EC 4.1.99.2). Catalysed by tyrosine phenol-lyase: HG267_22215.
- L-Tyrosine => Tyramine. L-Tyrosine <=> Tyramine + CO2 (R00736, EC 4.1.1.28). Catalysed by aromatic-L-amino-acid/L-tryptophan decarboxylase: HG267_15575.
- Tyramine => 4-Hydroxyphenylacetaldehyde. Tyramine + H2O + Oxygen <=> 4-Hydroxyphenylacetaldehyde + Ammonia + Hydrogen peroxide (R02382, EC 1.4.3.21). Catalysed by primary-amine oxidase: HG267_15020.
- 3-(4-Hydroxyphenyl)pyruvate <=> 2-Hydroxy-3-(4-hydroxyphenyl)propenoate (R03342, EC 5.3.2.1). Catalysed by phenylpyruvate tautomerase: HG267_29885.
- Succinate semialdehyde => Succinate. Succinate semialdehyde + NAD+ + H2O <=> Succinate + NADH + H+ (R00713, EC 1.2.1.16). Catalysed by succinate-semialdehyde dehydrogenase / glutarate-semialdehyde dehydrogenase: HG267_18470.
- Succinate semialdehyde => Succinate. Succinate semialdehyde + NADP+ + H2O <=> Succinate + NADPH + H+ (R00714, EC 1.2.1.16, 1.2.1.79). Catalysed by succinate-semialdehyde dehydrogenase / glutarate-semialdehyde dehydrogenase: HG267_18470.
- Dopamine => 3,4-Dihydroxyphenylacetaldehyde. Dopamine + H2O + Oxygen <=> 3,4-Dihydroxyphenylacetaldehyde + Ammonia + Hydrogen peroxide (R04300, EC 1.4.3.21). Catalysed by primary-amine oxidase: HG267_15020.
- 3,4-Dihydroxyphenylethyleneglycol <=> 3,4-Dihydroxymandelaldehyde. 3,4-Dihydroxyphenylethyleneglycol + NAD+ <=> 3,4-Dihydroxymandelaldehyde + NADH + H+ (R04880, EC 1.1.1.1). Catalysed by S-(hydroxymethyl)glutathione dehydrogenase / alcohol dehydrogenase: HG267_19430; alcohol dehydrogenase, propanol-preferring: HG267_35155.
